Cardiolipin Biosynthesis CL(22:5(7Z,10Z,13Z,16Z,19Z)/14:0/22:6(4Z,7Z,10Z,13Z,16Z,19Z)/14:0) (SMP0229923)

Organism: Homo sapiens
Category: Metabolite Pathway / Metabolic

Description
Cardiolipin (CL) is an important component of the inner mitochondrial membrane where it constitutes about 20% of the total lipid composition. It is essential for the optimal function of numerous enzymes that are involved in mitochondrial energy metabolism (Wikipedia). Cardiolipin biosynthesis occurs mainly in the mitochondria, but there also exists an alternative synthesis route for CDP-diacylglycerol that takes place in the endoplasmic reticulum. This second route may supplement this pathway. All membrane-localized enzymes are coloured dark green in the image. First, dihydroxyacetone phosphate (or glycerone phosphate) from glycolysis is used by the cytosolic enzyme glycerol-3-phosphate dehydrogenase [NAD(+)] to synthesize sn-glycerol 3-phosphate. Second, the mitochondrial outer membrane enzyme glycerol-3-phosphate acyltransferase esterifies an acyl-group to the sn-1 position of sn-glycerol 3-phosphate to form 1-acyl-sn-glycerol 3-phosphate (lysophosphatidic acid or LPA). Third, the enzyme 1-acyl-sn-glycerol-3-phosphate acyltransferase converts LPA into phosphatidic acid (PA or 1,2-diacyl-sn-glycerol 3-phosphate) by esterifying an acyl-group to the sn-2 position of the glycerol backbone. PA is then transferred to the inner mitochondrial membrane to continue cardiolipin synthesis. Fourth, magnesium-dependent phosphatidate cytidylyltransferase catalyzes the conversion of PA into CDP-diacylglycerol. Fifth, CDP-diacylglycerol--glycerol-3-phosphate 3-phosphatidyltransferase synthesizes phosphatidylglycerophosphate (PGP). Sixth, phosphatidylglycerophosphatase and protein-tyrosine phosphatase dephosphorylates PGP to form phosphatidylglycerol (PG). Last, cardiolipin synthase catalyzes the synthesis of cardiolipin by transferring a phosphatidyl group from a second CDP-diacylglycerol to PG. It requires a divalent metal cation cofactor.

Reactions among these elements
1. Dihydroxyacetone phosphate + NADH => Glycerol 3-phosphate + NAD; catalysed by Glycerol-3-phosphate dehydrogenase [NAD(+)], cytoplasmic (GPD1)
2. Clupanodonoyl-CoA + Glycerol 3-phosphate => Coenzyme A + LysoPA(22:5(7Z,10Z,13Z,16Z,19Z)/0:0); catalysed by Glycerol-3-phosphate acyltransferase (GPAM)

Proteins
Glycerol-3-phosphate dehydrogenase [NAD(+)], cytoplasmic (GPD1, P21695); 1-Acyl-sn-glycerol-3-phosphate acyltransferase epsilon (AGPAT5, Q9NUQ2); Phosphatidate cytidylyltransferase 2 (CDS2, O95674); CDP-diacylglycerol--glycerol-3-phosphate 3-phosphatidyltransferase, mitochondrial (PGS1, Q32NB8); Phosphatidylglycerophosphatase and protein-tyrosine phosphatase 1 (PTPMT1, Q8WUK0); Cardiolipin synthase (CRLS1, Q9UJA2); Glycerol-3-phosphate acyltransferase

Genes in the diagram
GPAM

Metabolites
Clupanodonoyl-CoA; Coenzyme A; Cytidine monophosphate; Cytidine triphosphate; Dihydroxyacetone phosphate; Glycerol 3-phosphate; Hydrogen Ion; LysoPA(22:5(7Z,10Z,13Z,16Z,19Z)/0:0); NAD; NADH; PA(22:5(7Z,10Z,13Z,16Z,19Z)/14:0); PG(16:0/16:0); Phosphate; Pyrophosphate; Tetradecanoyl-CoA ; Water

References
PMID 16678169, PMID 21173190, PMID 22409430, PMID 18238778, PMID 24549054, PMID 7772607, PMID 14702039, PMID 17974005